Cardiolipin Biosynthesis CL(a-13:0/i-16:0/i-18:0/i-17:0)[rac] (SMP0567989, PW601265)

Organism: Bos taurus
Category: Metabolite Pathway / Metabolic
Propagated by homology from SMP0440110

Description
Cardiolipin (CL) is an important component of the inner mitochondrial membrane where it constitutes about 20% of the total lipid composition. It is essential for the optimal function of numerous enzymes that are involved in mitochondrial energy metabolism (Wikipedia). Cardiolipin biosynthesis occurs mainly in the mitochondria, but there also exists an alternative synthesis route for CDP-diacylglycerol that takes place in the endoplasmic reticulum. This second route may supplement this pathway. All membrane-localized enzymes are coloured dark green in the image. First, dihydroxyacetone phosphate (or glycerone phosphate) from glycolysis is used by the cytosolic enzyme glycerol-3-phosphate dehydrogenase [NAD(+)] to synthesize sn-glycerol 3-phosphate. Second, the mitochondrial outer membrane enzyme glycerol-3-phosphate acyltransferase esterifies an acyl-group to the sn-1 position of sn-glycerol 3-phosphate to form 1-acyl-sn-glycerol 3-phosphate (lysophosphatidic acid or LPA). Third, the enzyme 1-acyl-sn-glycerol-3-phosphate acyltransferase converts LPA into phosphatidic acid (PA or 1,2-diacyl-sn-glycerol 3-phosphate) by esterifying an acyl-group to the sn-2 position of the glycerol backbone. PA is then transferred to the inner mitochondrial membrane to continue cardiolipin synthesis. Fourth, magnesium-dependent phosphatidate cytidylyltransferase catalyzes the conversion of PA into CDP-diacylglycerol. Fifth, CDP-diacylglycerol--glycerol-3-phosphate 3-phosphatidyltransferase synthesizes phosphatidylglycerophosphate (PGP). Sixth, phosphatidylglycerophosphatase and protein-tyrosine phosphatase dephosphorylates PGP to form phosphatidylglycerol (PG). Last, cardiolipin synthase catalyzes the synthesis of cardiolipin by transferring a phosphatidyl group from a second CDP-diacylglycerol to PG. It requires a divalent metal cation cofactor.

Reactions among these elements
1. Dihydroxyacetone phosphate + NADH => Glycerol 3-phosphate + NAD; catalysed by Glycerol-3-phosphate dehydrogenase [NAD(+)], cytoplasmic (GPD1)
2. Anteisotridecanoyl-CoA + Glycerol 3-phosphate => Coenzyme A + LysoPA(a-13:0/0:0); catalysed by Glycerol-3-phosphate acyltransferase
3. LysoPA(a-13:0/0:0) + Isohexadecanoyl-CoA => PA(a-13:0/i-16:0) + Coenzyme A; catalysed by 1-Acyl-sn-glycerol-3-phosphate acyltransferase epsilon
4. Cytidine triphosphate + PA(a-13:0/i-16:0) => Pyrophosphate + CDP-DG(a-13:0/i-16:0); catalysed by Phosphatidate cytidylyltransferase 2
5. CDP-DG(a-13:0/i-16:0) + Glycerol 3-phosphate => PGP(a-13:0/i-16:0) + Cytidine monophosphate; catalysed by CDP-diacylglycerol--glycerol-3-phosphate 3-phosphatidyltransferase, mitochondrial

Proteins
Glycerol-3-phosphate dehydrogenase [NAD(+)], cytoplasmic (GPD1, Q5EA88); Glycerol-3-phosphate dehydrogenase [NAD(+)], cytoplasmic (GPD1, Q2HJE6); Phosphatidate cytidylyltransferase 2 (CDS2, A0JNC1); CDP-diacylglycerol--glycerol-3-phosphate 3-phosphatidyltransferase, mitochondrial (PGS1, Q2KJ28); Glycerol-3-phosphate acyltransferase; 1-Acyl-sn-glycerol-3-phosphate acyltransferase epsilon; Phosphatidylglycerophosphatase and protein-tyrosine phosphatase 1; Cardiolipin synthase

Genes in the diagram
GPAM, AGPAT4, PTPMT1, CRLS1

Metabolites
Anteisotridecanoyl-CoA; CDP-DG(a-13:0/i-16:0); CDP-DG(i-18:0/i-17:0); Coenzyme A; Cytidine monophosphate; Cytidine triphosphate; Dihydroxyacetone phosphate; Glycerol 3-phosphate; Hydrogen Ion; Isohexadecanoyl-CoA; LysoPA(a-13:0/0:0); NAD; NADH; PA(a-13:0/i-16:0); PG(16:0/16:0); PGP(a-13:0/i-16:0); Phosphate; Pyrophosphate; Water

References
PMID 16305752, PMID 16276094, PMID 19393038